Xenobiotics metabolism in Escherichia coli FDA504
Subsystem of AGORA2 Escherichia coli FDA504, a genome-scale metabolic model of Escherichia coli FDA504, version 2.01. It holds 37 reactions and 40 genes.

1. 2-Aryl-2-methylmalonate carboxy-lyase
   2-Aryl-2-methylmalonate + H+ ⇌ 2-Arylpropionate + CO2  (cytosol)
   Genes: BC21_RS09175 or WP_001283490.1

2. alcophosphamide:NAD+ oxidoreductase
   Aldophosphamide + H+ + NADH ⇌ Alcophosphamide + NAD+  (cytosol)
   Genes: BC21_RS14365 or BC21_RS15710 or BC21_RS00015 or BC21_RS21575 or BC21_RS03470

3. 2-carboxybenzaldehyde dehydrogenase
   H2O + NAD+ + o-Formylbenzoic acid ⇌ 2 H+ + NADH + Phthalate  (cytosol)
   Genes: BC21_RS04365 or WP_000799956.1

4. Cyclohexylamine:oxygen oxidoreductase (deaminating)
   Cyclohexylamine + H2O + O2 → Cyclohexanone + Hydrogen peroxide + Ammonium  (cytosol)
   Genes: WP_001094279.1 or BC21_RS08265

5. (1-Hydroxycyclohexan-1-yl)acetyl-CoA cyclohexanone-lyase
   (1-Hydroxycyclohexan-1-yl)acetyl-CoA ⇌ Acetyl-CoA + Cyclohexanone + H+  (cytosol)
   Genes: WP_001013510.1 or BC21_RS21440

6. cyclohexane-1,2-dione acylhydrolase (decyclizing)
   6-Oxohexanoate + H+ ⇌ Cyclohexan-1,2-dione + H2O  (cytosol)
   Genes: BC21_RS10270

7. cis-2-Chloro-4-carboxymethylenebut-2-en-1,4-olide cis-trans-isomerase
   cis-2-Chlorodienelactone ⇌ trans-2-Chlorodienelactone  (cytosol)
   Genes: WP_001303591.1 or BC21_RS10275

8. cis-3-Chloro-2-propene-1-ol:NAD+ oxidoreductase
   cis-3-Chloro-2-propene-1-ol + NAD+ ⇌ cis-3-Chloroallyl aldehyde + H+ + NADH  (cytosol)
   Genes: BC21_RS14365 or BC21_RS15710 or BC21_RS03470 or BC21_RS21575 or BC21_RS00015

9. Cephalosporin-C acetylhdrolase
   Cephalosporin C + H2O ⇌ Acetate + Deacetylcephalosporin C + H+  (cytosol)
   Genes: WP_072140340.1

10. Dichloromethane chloride-lyase (chloride-hydrolysing)
   Dichloromethane + H2O ⇌ 2 Hydrochloric Acid + formaldehyde  (cytosol)
   Genes: WP_000281680.1 or BC21_RS02270 or BC21_RS06030

11. formaldehyde:NAD+ oxidoreductase (mycothiol-formylating)
   formaldehyde + Mycothiol + NAD+ ⇌ H+ + NADH + S-Formylmycothiol  (cytosol)
   Genes: WP_000799956.1 or BC21_RS04365

12. 5,6-dihydro-5-fluorouracil amidohydrolase
   5,6-Dihydro-5-fluorouracil + H2O ⇌ alpha-Fluoro-beta-ureidopropionic acid + H+  (cytosol)
   Genes: BC21_RS00530

13. 5-deoxy-5-fluorocytidine aminohydrolase
   5-Deoxy-5-fluorocytidine + H2O + H+ ⇌ 5-Deoxy-5-fluorouridine + Ammonium  (cytosol)
   Genes: BC21_RS20555

14. N-Formimino-L-aspartate iminohydrolase
   H2O + N-Formimino-L-aspartate ⇌ N-Formyl-L-aspartate + Ammonium  (cytosol)
   Genes: BC21_RS20620

15. ATP:5-fluorodeoxyuridine 5-phosphotransferase
   5-Fluorodeoxyuridine + ATP ⇌ 5-Fluorodeoxyuridine monophosphate + ADP  (cytosol)
   Genes: WP_001173673.1

16. ATP:5-fluorouridine 5-phosphotransferase
   5-Fluorouridine + ATP ⇌ 5-Fluorouridine monophosphate + ADP  (cytosol)
   Genes: BC21_RS07300 or WP_000808389.1

17. 5-fluorouridine monophosphate:diphosphate phospho-alpha-D-ribosyl-transferase
   5-Fluorouracil + H+ + 5-Phospho-alpha-D-ribose 1-diphosphate ⇌ 5-Fluorouridine monophosphate + Diphosphate  (cytosol)
   Genes: WP_000334221.1 or BC21_RS09445

18. ATP:guanidinoethyyl-methyl-phosphate phosphotransferase
   ATP + Guanidinoethyl methyl phosphate ⇌ ADP + H+ + N-Phosphoguanidinoethyl methyl phosphate  (cytosol)
   Genes: BC21_RS08635 or WP_000529576.1

19. 3-(hydroxyamino)phenol hydroxymutase
   3-Hydroxyaminophenol ⇌ Aminohydroquinone  (cytosol)
   Genes: WP_010904532.1

20. 4-Hydroxybenzoylformate carboxy-lyase
   4-Hydroxybenzoylformate + H+ ⇌ 4-Hydroxybenzaldehyde (iJN746) + CO2  (cytosol)
   Genes: BC21_RS12570

21. Trichloroethanol:NAD+ Oxidoreductase, EC 1.1.1.1
   Chloral Hydrate + H+ + NADH → Trichloroethanol + H2O + NAD+  (cytosol)
   Genes: BC21_RS14365 or BC21_RS15710 or BC21_RS00015 or BC21_RS21575 or BC21_RS03470
   KEGG R07105

22. 4-Hydroxymethylsalicylaldehyde: NAD+ Oxidoreductase
   2-Hydroxy-4-hydroxymethyl-benzaldehyde + H2O + NAD+ ⇌ 4-Hydroxymethylsalicylate + 2 H+ + NADH  (cytosol)
   Genes: WP_000799956.1 or BC21_RS04365

23. 1-Hydroxy-2-naphthaldehyde: NAD+ Oxidoreductase
   1-Hydroxy-2-naphthaldehyde + H2O + NAD+ ⇌ 1-Hydroxy-2-naphthoate + 2 H+ + NADH  (cytosol)
   Genes: BC21_RS04365 or WP_000799956.1

24. 2-hydroxy-6-oxocyclohexane-1-carbonyl-CoA hydrolase (decyclizing)
   6-Oxo-2-hydroxycyclohexane-1-carboxyl-CoA + H2O ⇌ 3-Hydroxypimelyl-CoA + H+  (cytosol)
   Genes: BC21_RS21425 or BC21_RS10185

25. 4-hydroxy-5-phenyltetrahydro-1,3-oxazin-2-one:NAD+ oxidoreductase
   4-Hydroxy-5-phenyltetrahydro-1,3-oxazin-2-one + NAD+ ⇌ 5-Phenyl-1,3-oxazinane-2,4-dione + H+ + NADH  (cytosol)
   Genes: BC21_RS14365 or BC21_RS00015 or BC21_RS21575 or BC21_RS03470 or BC21_RS15710

26. 3-Isopropylbut-3-enoyl-CoA thioesterase
   3-Isopropylbut-3-enoyl-CoA + H2O ⇌ 3-Isopropylbut-3-enoic acid + CoA + 2 H+  (cytosol)
   Genes: BC21_RS10185 or BC21_RS21425

27. 2-Ketocyclohexane-1-carboxyl-CoA Hydrolase
   2-Oxocyclohexane-1-carbonyl-CoA + H2O ⇌ 2 H+ + Pimeloyl-CoA  (cytosol)
   Genes: BC21_RS21425 or BC21_RS10185

28. ATP:5-methyldeoxycytidine-5-phosphate phosphotransferase
   ATP + Deoxy-5-methylcytidylate ⇌ 5-Methyldeoxycytidine diphosphate + ADP  (cytosol)
   Genes: WP_000224573.1

29. 3-Methylsalicylaldehyde: NAD+ Oxidoreductase
   H2O + 2-Hydroxy-3-methylbenzaldehyde + NAD+ ⇌ 3-Methylsalicylate + 2 H+ + NADH  (cytosol)
   Genes: WP_000799956.1 or BC21_RS04365

30. 1-Naphthaldehyde: NAD+ Oxidoreductase
   1-Naphthaldehyde + H2O + NAD+ ⇌ alpha-Naphthoic acid + 2 H+ + NADH  (cytosol)
   Genes: WP_000799956.1 or BC21_RS04365

31. 2-Naphthaldehyde: NAD+ Oxidoreductase
   2-Naphthaldehyde + H2O + NAD+ ⇌ beta-Naphthoic acid + 2 H+ + NADH  (cytosol)
   Genes: BC21_RS04365 or WP_000799956.1

32. Penicillin hydrolase
   H2O + Penicillin ⇌ H+ + Penicilloic acid  (cytosol)
   Genes: BC21_RS00530

33. Penicillin G Hydrolase
   H2O + Penicillin G → Benzylpenicilloic acid + H+  (cytosol)
   Genes: BC21_RS00530

34. 2-phenyl-1,3-propanediol monocarbamate:NAD+ oxidoreductase
   2-Phenyl-1,3-propanediol monocarbamate + NAD+ ⇌ 3-Carbamoyl-2-phenylpropionaldehyde + H+ + NADH  (cytosol)
   Genes: BC21_RS14365 or BC21_RS03470 or BC21_RS21575 or BC21_RS00015 or BC21_RS15710

35. trans-3-Chloro-2-propene-1-ol:NAD+ oxidoreductase
   NAD+ + trans-3-Chloro-2-propene-1-ol ⇌ H+ + NADH + trans-3-Chloroallyl aldehyde  (cytosol)
   Genes: BC21_RS14365 or BC21_RS00015 or BC21_RS03470 or BC21_RS21575 or BC21_RS15710

36. 6-thioinosine 5-monophosphate:NAD+ oxidoreductase
   6-Thioinosine 5-monophosphate + H2O + NAD+ ⇌ 6-Thioxanthine 5-monophosphate + H+ + NADH  (cytosol)
   Genes: WP_001299507.1

37. ATP:viomycin O-phosphotransferase
   ATP + Viomycin ⇌ ADP + H+ + O-Phosphoviomycin  (cytosol)
   Genes: BC21_RS17470 or BC21_RS01095 or WP_000024297.1 or WP_000002907.1